One subsystem of EMBL GEMs Streptococcus anginosus C238, a genome-scale metabolic model of Streptococcus anginosus C238: 3 reactions and 4 genes.
The model file names no subsystems; reactions are grouped by the subsystem or pathway that their identifiers have in BiGG, VMH, KEGG or MetaCyc, so a group may be only a fragment of its pathway.

- H2O + Lactose-6-phosphate → D-Glucose + D-Galactose 6-phosphate in the cytosol. 6-phospho-beta-galactosidase, encoded by WP_003036088.1.
- D-Galactose 6-phosphate ⇌ D-Tagatose 6-phosphate in the cytosol. Galactose-6-phosphate isomerase, encoded by WP_003035857.1 and WP_003036173.1.
- Alpha-D-Galactose 1-phosphate + H+ + UTP ⇌ Diphosphate + UDPgalactose in the cytosol. Galactose 1 phosphate uridylyltransferase (EC 2.7.7.64), encoded by WP_003036692.1.

Genes: WP_003036088.1, WP_003035857.1, WP_003036173.1, WP_003036692.1

Subsystem: Galactose metabolism